blankName (saracardoso/Metabolic_Models): Omega-3 fatty acid metabolism
Organism: Homo sapiens
75 reactions and 53 genes.

- H+ + linolenoyl-CoA + NADPH + O2 → (6Z,9Z,12Z,15Z)-octadecatetraenoyl-CoA + 2 H2O + NADP+ in the cytosol. MAR02472 (EC 1.14.19.-), encoded by FADS2 or FADS1 or FADS3. Closed in the default model.
- (6Z,9Z,12Z,15Z)-octadecatetraenoyl-CoA + H+ + malonyl-CoA → 3-keto-eicosa-8,11,14,17-all-cis-tetraenoyl-CoA + CO2 + CoA in the cytosol. MAR02475 (EC 2.3.1.199), encoded by ELOVL5 or ELOVL1 or ELOVL4 or ELOVL3 or ELOVL7 or ELOVL6 or ELOVL2. PMID 10970790, 10970790.
- 3-keto-eicosa-8,11,14,17-all-cis-tetraenoyl-CoA + H+ + NADPH → 3(S)-hydroxy-all-cis-8,11,14,17-eicosatetraenoyl-CoA + NADP+ in the cytosol. MAR02478 (EC 1.1.1.330), encoded by HSD17B12. PMID 10970790, 10970790.
- 3(S)-hydroxy-all-cis-8,11,14,17-eicosatetraenoyl-CoA → eicosa-(2E,8Z,11Z,14Z,17Z)-pentaenoyl-CoA + H2O in the cytosol. MAR02480 (EC 4.2.1.134), encoded by HACD3 or HIGD2A or HACD1 or HACD4 or HACD2. PMID 10970790, 10970790.
- eicosa-(2E,8Z,11Z,14Z,17Z)-pentaenoyl-CoA + H+ + NADPH → (8Z,11Z,14Z,17Z)-eicosatetraenoyl-CoA + NADP+ in the cytosol. MAR02482 (EC 1.3.1.93), encoded by TECR or TECRL. PMID 10970790, 10970790.
- (8Z,11Z,14Z,17Z)-eicosatetraenoyl-CoA + H+ + NADPH + O2 → (5Z,8Z,11Z,14Z,17Z)-eicosapentaenoyl-CoA + 2 H2O + NADP+ in the cytosol. MAR02484 (EC 1.14.19.-), encoded by FADS2 or FADS1 or FADS3. Closed in the default model.
- (5Z,8Z,11Z,14Z,17Z)-eicosapentaenoyl-CoA + H+ + malonyl-CoA → 3-oxo-docosa-7,10,13,16,19-all-cis-pentaenoyl-CoA + CO2 + CoA in the cytosol. MAR02486 (EC 2.3.1.199), encoded by ELOVL5 or ELOVL1 or ELOVL4 or ELOVL3 or ELOVL7 or ELOVL6 or ELOVL2. PMID 10970790, 10970790.
- 3-oxo-docosa-7,10,13,16,19-all-cis-pentaenoyl-CoA + H+ + NADPH → 3(S)-hydroxy-docosa-7,10,13,16,19-all-cis-pentaenoyl-CoA + NADP+ in the cytosol. MAR02489 (EC 1.1.1.330), encoded by HSD17B12. PMID 10970790, 10970790.
- 3(S)-hydroxy-docosa-7,10,13,16,19-all-cis-pentaenoyl-CoA → 2-trans-7,10,13,16,19-all-cis-docosahexaenoyl-CoA + H2O in the cytosol. MAR02491 (EC 4.2.1.134), encoded by HACD3 or HIGD2A or HACD1 or HACD4 or HACD2. PMID 10970790, 10970790.
- 2-trans-7,10,13,16,19-all-cis-docosahexaenoyl-CoA + H+ + NADPH → (7Z,10Z,13Z,16Z,19Z)-docosapentaenoyl-CoA + NADP+ in the cytosol. MAR02493 (EC 1.3.1.93), encoded by TECR or TECRL. PMID 10970790, 10970790.
- (7Z,10Z,13Z,16Z,19Z)-docosapentaenoyl-CoA + H+ + NADPH + O2 → (4Z,7Z,10Z,13Z,16Z,19Z)-docosahexaenoyl-CoA + 2 H2O + NADP+ in the cytosol. MAR02495, no gene assigned. Closed in the default model.
- (7Z,10Z,13Z,16Z,19Z)-docosapentaenoyl-CoA + H+ + malonyl-CoA → 3-oxo-tetracosa-9,12,15,18,21-all-cis-pentaenoyl-CoA + CO2 + CoA in the cytosol. MAR02497 (EC 2.3.1.199), encoded by ELOVL5 or ELOVL1 or ELOVL4 or ELOVL3 or ELOVL7 or ELOVL6 or ELOVL2. PMID 10970790, 10970790.
- 3-oxo-tetracosa-9,12,15,18,21-all-cis-pentaenoyl-CoA + H+ + NADPH → 3(S)-hydroxy-tetracosa-9,12,15,18,21-all-cis-pentaenoyl-CoA + NADP+ in the cytosol. MAR02499 (EC 1.1.1.330), encoded by HSD17B12. PMID 10970790, 10970790.
- 3(S)-hydroxy-tetracosa-9,12,15,18,21-all-cis-pentaenoyl-CoA → 2-trans-9,12,15,18,21-all-cis-tetracosahexaenoyl-CoA + H2O in the cytosol. MAR02501 (EC 4.2.1.134), encoded by HACD3 or HIGD2A or HACD1 or HACD4 or HACD2. PMID 10970790, 10970790.
- 2-trans-9,12,15,18,21-all-cis-tetracosahexaenoyl-CoA + H+ + NADPH → (9Z,12Z,15Z,18Z,21Z)-tetracosapentaenoyl-CoA + NADP+ in the cytosol. MAR02503 (EC 1.3.1.93), encoded by TECR or TECRL. PMID 10970790, 10970790.
- (9Z,12Z,15Z,18Z,21Z)-tetracosapentaenoyl-CoA + H+ + NADH + O2 → (6Z,9Z,12Z,15Z,18Z,21Z)-tetracosahexaenoyl-CoA + 2 H2O + NAD+ in the cytosol. MAR02505 (EC 1.14.19.3), encoded by FADS2 or FADS1 or FADS3.
- (8Z,11Z,14Z,17Z)-eicosatetraenoyl-CoA + H+ + malonyl-CoA → 3-oxo-docosa-10,13,16,19-all-cis-tetraenoyl-CoA + CO2 + CoA in the cytosol. MAR02515 (EC 2.3.1.199), encoded by ELOVL5 or ELOVL1 or ELOVL4 or ELOVL3 or ELOVL7 or ELOVL6 or ELOVL2. PMID 10970790, 10970790.
- 3-oxo-docosa-10,13,16,19-all-cis-tetraenoyl-CoA + H+ + NADPH → 3(S)-hydroxy-docosa-10,13,16,19-all-cis-tetraenoyl-CoA + NADP+ in the cytosol. MAR02516 (EC 1.1.1.330), encoded by HSD17B12. PMID 10970790, 10970790.
- 3(S)-hydroxy-docosa-10,13,16,19-all-cis-tetraenoyl-CoA → H2O + trans,cis,cis,cis,cis-2,10,13,16,19-docosapentaenoyl-CoA in the cytosol. MAR02518 (EC 4.2.1.134), encoded by HACD3 or HIGD2A or HACD1 or HACD4 or HACD2. PMID 10970790, 10970790.
- H+ + NADPH + trans,cis,cis,cis,cis-2,10,13,16,19-docosapentaenoyl-CoA → 10,13,16,19-docosatetraenoyl-CoA + NADP+ in the cytosol. MAR02520 (EC 1.3.1.93), encoded by TECR or TECRL. PMID 10970790, 10970790.
- 10,13,16,19-docosatetraenoyl-CoA + H+ + malonyl-CoA → 3-oxo-tetracosa-12,15,18,21-all-cis-tetraenoyl-CoA + CO2 + CoA in the cytosol. MAR02522 (EC 2.3.1.199), encoded by ELOVL5 or ELOVL1 or ELOVL4 or ELOVL3 or ELOVL7 or ELOVL6 or ELOVL2. PMID 10970790, 10970790.
- 3-oxo-tetracosa-12,15,18,21-all-cis-tetraenoyl-CoA + H+ + NADPH → 3(S)-hydroxy-tetracosa-12,15,18,21-all-cis-tetraenoyl-CoA + NADP+ in the cytosol. MAR02524 (EC 1.1.1.330), encoded by HSD17B12. PMID 10970790, 10970790.
- 3(S)-hydroxy-tetracosa-12,15,18,21-all-cis-tetraenoyl-CoA → H2O + trans,cis,cis,cis,cis-2,12,15,18,21-tetracosapentaenoyl-CoA in the cytosol. MAR02526 (EC 4.2.1.134), encoded by HACD3 or HIGD2A or HACD1 or HACD4 or HACD2. PMID 10970790, 10970790.
- H+ + NADPH + trans,cis,cis,cis,cis-2,12,15,18,21-tetracosapentaenoyl-CoA → 12,15,18,21-tetracosatetraenoyl-CoA + NADP+ in the cytosol. MAR02528 (EC 1.3.1.93), encoded by TECR or TECRL. PMID 10970790, 10970790.
- (6Z,9Z,12Z,15Z,18Z,21Z)-tetracosahexaenoyl-CoA + O2 → delta2-THA-CoA + H2O2 in the peroxisome. MAR02510 (EC 1.3.3.6), encoded by ACOX3 or ACOX1. PMID 11734209, 11734209.
- delta2-THA-CoA + H2O → 3-hydroxy-THA-CoA in the peroxisome. MAR02511 (EC 4.2.1.17), encoded by HADHA and EHHADH and ECI1 and ECI2. PMID 11734209, 11734209.
- 3-hydroxy-THA-CoA + NAD+ → 3-keto-THA-CoA + H+ + NADH in the peroxisome. MAR02512 (EC 1.1.1.35, 1.1.1.211), encoded by ACAA1 and EHHADH and HSD17B4. PMID 11734209, 11734209.
- 3-keto-THA-CoA + CoA → (4Z,7Z,10Z,13Z,16Z,19Z)-docosahexaenoyl-CoA + acetyl-CoA in the peroxisome. MAR02513 (EC 2.3.1.16), encoded by ACAA1 and MYO5B. PMID 11734209, 11734209.
- H+ + linolenoyl-CoA + malonyl-CoA → 3-oxoeicosa-cis,cis,cis-11,14,17-trienoyl-CoA + CO2 + CoA in the cytosol. MAR02530 (EC 2.3.1.199), encoded by ELOVL5 or ELOVL1 or ELOVL4 or ELOVL3 or ELOVL7 or ELOVL6 or ELOVL2. PMID 10970790, 10970790.
- 3-oxoeicosa-cis,cis,cis-11,14,17-trienoyl-CoA + H+ + NADPH → (3S)-hydroxy-eicosa-cis,cis,cis-11,14,17-trienoyl-CoA + NADP+ in the cytosol. MAR02533 (EC 1.1.1.330), encoded by HSD17B12. PMID 10970790, 10970790.
- (3S)-hydroxy-eicosa-cis,cis,cis-11,14,17-trienoyl-CoA → H2O + trans,cis,cis,cis-2,11,14,17-eicosatetraenoyl-CoA in the cytosol. MAR02535 (EC 4.2.1.134), encoded by HACD3 or HIGD2A or HACD1 or HACD4 or HACD2. PMID 10970790, 10970790.
- H+ + NADPH + trans,cis,cis,cis-2,11,14,17-eicosatetraenoyl-CoA → (11Z,14Z,17Z)-eicosatrienoyl-CoA + NADP+ in the cytosol. MAR02537 (EC 1.3.1.93), encoded by TECR or TECRL. PMID 10970790, 10970790.
- (11Z,14Z,17Z)-eicosatrienoyl-CoA + H+ + malonyl-CoA → 3-oxo-docosa-13,16,19-all-cis-trienoyl-CoA + CO2 + CoA in the cytosol. MAR02540 (EC 2.3.1.199), encoded by ELOVL5 or ELOVL1 or ELOVL4 or ELOVL3 or ELOVL7 or ELOVL6 or ELOVL2. PMID 10970790, 10970790.
- 3-oxo-docosa-13,16,19-all-cis-trienoyl-CoA + H+ + NADPH → 3(S)-hydroxy-docosa-13,16,19-all-cis-trienoyl-CoA + NADP+ in the cytosol. MAR02541 (EC 1.1.1.330), encoded by HSD17B12. PMID 10970790, 10970790.
- 3(S)-hydroxy-docosa-13,16,19-all-cis-trienoyl-CoA → H2O + trans,cis,cis,cis-2,13,16,19-docosatetraenoyl-CoA in the cytosol. MAR02542 (EC 4.2.1.134), encoded by HACD3 or HIGD2A or HACD1 or HACD4 or HACD2. PMID 10970790, 10970790.
- H+ + NADPH + trans,cis,cis,cis-2,13,16,19-docosatetraenoyl-CoA → 13,16,19-docosatrienoyl-CoA + NADP+ in the cytosol. MAR02543 (EC 1.3.1.93), encoded by TECR or TECRL. PMID 10970790, 10970790.
- EPA + O2 → 5(S)-HpEPE in the cytosol. MAR02544 (EC 1.13.11.34), encoded by ALOX5. PMID 10617998.
- 5(S)-HEPE + H2O ⇌ 5(S)-HpEPE + 2 H+ in the cytosol. MAR02545, no gene assigned. PMID 6330066.
- 5(S)-HpEPE ⇌ H2O + leukotriene A5 in the cytosol. MAR02549, no gene assigned. PMID 8847485.
- H2O + leukotriene A5 → 5,12-dihydroxy-(6E)-LTB5 in the cytosol. MAR02550, no gene assigned. PMID 8847485.
- H2O + leukotriene A5 ⇌ leukotriene B5 in the cytosol. MAR02551 (EC 3.3.2.6), encoded by LTA4H. PMID 6330066, 6096400.
- H+ + leukotriene B5 + NADPH + O2 → 20-hydroxy-LTB5 + H2O + NADP+ in the cytosol. MAR02553 (EC 1.14.13.30), encoded by CYP4F11 or CYP4F22 or CYP4F2 or CYP4F8 or CYP4F3. PMID 8847485.
- GSH + leukotriene A5 ⇌ leukotriene C5 in the cytosol. MAR02552 (EC 4.4.1.20), encoded by LTC4S. PMID 6096400, 6330066.
- H2O + leukotriene C5 ⇌ glutamate + leukotriene D5 in the cytosol. MAR02556 (EC 2.3.2.2), encoded by GGT5 or GGT1 or GGTLC2 or GGT7 or GGT2P or GGT6 or GGTLC3. PMID 6096400, 6330066.
- 5(S)-HEPE + NADP+ ⇌ 5-oxo-EPE + H+ + NADPH in the cytosol. MAR02546 (EC 1.1.1.184), encoded by DHRS4 or CBR1 or CBR3. PMID 8847485.
- 5(S)-HEPE + NADP+ ⇌ 5-oxo-EPE + H+ + NADPH in the peroxisome. MAR02548 (EC 1.1.1.184), encoded by DHRS4 or CBR1 or CBR3. PMID 8847485.
- H+ + leukotriene B5 + NADPH + O2 → 20-hydroxy-LTB5 + H2O + NADP+ in the endoplasmic reticulum. MAR02555 (EC 1.14.13.30), encoded by CYP4F11 or CYP4F22 or CYP4F2 or CYP4F8 or CYP4F3. PMID 8847485.
- EPA + O2 → 15(R)-HpEPE in the cytosol. MAR02557 (EC 1.14.99.1), encoded by PTGS2 or PTGS1. PMID 11034610.
- 15(R)-HpEPE → 15(S)-HpEPE in the cytosol. MAR02558, no gene assigned. Closed in the default model.
- 15(R)-HEPE + H2O ⇌ 15(R)-HpEPE + 2 H+ in the cytosol. MAR02560, no gene assigned.
- 15(S)-HEPE + H2O → 15(S)-HpEPE + 2 H+ in the cytosol. MAR02559, no gene assigned. PMID 11034610. Closed in the default model.
- 15(R)-HEPE + O2 → 5(S),6(S)-epoxy-15(R)-HEPE + H2O in the cytosol. MAR02561 (EC 1.13.11.34), encoded by ALOX5.
- 5(S),6(S)-epoxy-15(R)-HEPE + H2O → 15-epi-lipoxin B5 in the cytosol. MAR02562 (EC 3.3.2.9, 3.3.2.10), encoded by EPHX2 or EPHX1. PMID 11034610.
- 5(S),6(S)-epoxy-15(R)-HEPE + H2O → 15-epi-lipoxin A5 in the cytosol. MAR02563 (EC 3.3.2.9, 3.3.2.10), encoded by EPHX2 or EPHX1. PMID 11034610.
- EPA + O2 → 5(S)-HpEPE in the nucleus. MAR02565 (EC 1.13.11.34), encoded by ALOX5. PMID 10617998.
- EPA + O2 → 15(R)-HpEPE in the nucleus. MAR02566 (EC 1.14.99.1), encoded by PTGS2 or PTGS1. PMID 11034610.
- 15(R)-HEPE + H2O ⇌ 15(R)-HpEPE + 2 H+ in the nucleus. MAR02567, no gene assigned.
- 15(R)-HEPE + O2 → 5(S),6(S)-epoxy-15(R)-HEPE + H2O in the nucleus. MAR02568 (EC 1.13.11.34), encoded by ALOX5. PMID 11034610.
- EPA + O2 → 15(R)-HpEPE in the endoplasmic reticulum. MAR02570 (EC 1.14.99.1), encoded by PTGS2 or PTGS1. PMID 11034610.
- 15(R)-HEPE + H2O ⇌ 15(R)-HpEPE + 2 H+ in the endoplasmic reticulum. MAR02571, no gene assigned.
- 15(R)-HEPE + O2 → 5(S),6(S)-epoxy-15(R)-HEPE + H2O in the endoplasmic reticulum. MAR02572 (EC 1.13.11.34), encoded by ALOX5. PMID 11034610.
- 5(S),6(S)-epoxy-15(R)-HEPE + H2O → 15-epi-lipoxin A5 in the endoplasmic reticulum. MAR02573 (EC 3.3.2.9, 3.3.2.10), encoded by EPHX2 or EPHX1. PMID 11034610.
- 5(S),6(S)-epoxy-15(R)-HEPE + H2O → 15-epi-lipoxin B5 in the endoplasmic reticulum. MAR02574 (EC 3.3.2.9, 3.3.2.10), encoded by EPHX2 or EPHX1. PMID 11034610.
- EPA + O2 → 15(R)-HpEPE in the peroxisome. MAR02576 (EC 1.14.99.1), encoded by PTGS2 or PTGS1. PMID 11034610.
- 15(R)-HEPE + H2O ⇌ 15(R)-HpEPE + 2 H+ in the peroxisome. MAR02577, no gene assigned.
- 15(R)-HEPE + O2 → 5(S),6(S)-epoxy-15(R)-HEPE + H2O in the peroxisome. MAR02578 (EC 1.13.11.34), encoded by ALOX5.
- 5(S),6(S)-epoxy-15(R)-HEPE + H2O → 15-epi-lipoxin A5 in the peroxisome. MAR02579 (EC 3.3.2.9, 3.3.2.10), encoded by EPHX2 or EPHX1. PMID 11034610.
- 5(S),6(S)-epoxy-15(R)-HEPE + H2O → 15-epi-lipoxin B5 in the peroxisome. MAR02580 (EC 3.3.2.9, 3.3.2.10), encoded by EPHX2 or EPHX1. PMID 11034610.
- EPA + H+ + NADPH + 2 O2 → H2O + NADP+ + PGH3 in the cytosol. MAR02581 (EC 1.14.99.1), encoded by PTGS2 or PTGS1 or TBCB. Closed in the default model.
- PGH3 → prostaglandin E3 in the cytosol. MAR02583 (EC 5.3.99.3), encoded by PTGES3 or PTGES2 or PTGES. PMID 12234478. Closed in the default model.
- EPA + H+ + NADPH + 2 O2 → H2O + NADP+ + PGH3 in the nucleus. MAR02582 (EC 1.14.99.1), encoded by PTGS2 or PTGS1 or TBCB. Closed in the default model.
- PGH3 → prostaglandin E3 in the nucleus. MAR02584 (EC 5.3.99.3), encoded by PTGES3 or PTGES2 or PTGES. PMID 12234478. Closed in the default model.
- (18R)-HEPE + O2 → 5,6-epoxy,(18R)-HEPE + H2O in the cytosol. MAR02586 (EC 1.13.11.34), encoded by ALOX5.
- 5,12,18R-TriHEPE ⇌ 5,6-epoxy,(18R)-HEPE + H2O in the cytosol. MAR02587, no gene assigned. PMID 11034610.
- (18R)-hydroxy-(5Z,8Z,11Z,14Z,16E)-eicosapentaenoic acid + O2 ⇌ 5,6-epoxy,(18R)-HEPE + H2O in the cytosol. MAR02588 (EC 1.13.11.34), encoded by ALOX5. PMID 11034610.